Metabolic pathways - Xanthomonas sp. GW (part 7 of 8)
KEGG pathway xag01100
Organism: Xanthomonas sp. GW (Prokaryotes > Bacteria > other Gammaproteobacteria > Xanthomonas)
Derived from the reference map by orthology, which does not show that the pathway is active here.

Further reactions
- 2-Polyprenyl-6-methoxyphenol <=> 2-Polyprenyl-6-methoxy-1,4-benzoquinone. 2-Polyprenyl-6-methoxyphenol + Oxygen <=> 2-Polyprenyl-6-methoxy-1,4-benzoquinone + H2O (R08773, EC 1.14.13.-). Catalysed by 2-octaprenyl-6-methoxyphenol hydroxylase: HEP73_03478.
- 2-Polyprenyl-6-methoxy-1,4-benzoquinone <=> 2-Polyprenyl-3-methyl-6-methoxy-1,4-benzoquinone. 2-Polyprenyl-6-methoxy-1,4-benzoquinone + S-Adenosyl-L-methionine <=> 2-Polyprenyl-3-methyl-6-methoxy-1,4-benzoquinone + S-Adenosyl-L-homocysteine (R08774). Catalysed by demethylmenaquinone methyltransferase / 2-methoxy-6-polyprenyl-1,4-benzoquinol methylase: ubiE.
- 2-Polyprenyl-3-methyl-6-methoxy-1,4-benzoquinone <=> 2-Polyprenyl-3-methyl-5-hydroxy-6-methoxy-1,4-benzoquinone. 2-Polyprenyl-3-methyl-6-methoxy-1,4-benzoquinone + Reduced acceptor + Oxygen <=> 2-Polyprenyl-3-methyl-5-hydroxy-6-methoxy-1,4-benzoquinone + Acceptor + H2O (R08775, EC 1.14.13.-). Catalysed by 3-demethoxyubiquinol 3-hydroxylase: HEP73_03477; 3-demethoxyubiquinol 3-hydroxylase: HEP73_03964.
- Links Ubiquinol and Ubiquinone. 2 Ubiquinol + Oxygen + 4 H+ <=> 2 Ubiquinone + 2 H2O + 4 H+ (R11325, EC 7.1.1.7). Catalysed by cytochrome bd ubiquinol oxidase subunit I: HEP73_02654, HEP73_04224; cytochrome bd ubiquinol oxidase subunit II: HEP73_02655, HEP73_04223.
- Links Ubiquinol and Ubiquinone. 2 Ubiquinol + Oxygen + 8 H+ <=> 2 Ubiquinone + 2 H2O + 8 H+ (R11335, EC 7.1.1.3). Catalysed by cytochrome o ubiquinol oxidase subunit II: HEP73_03062; cytochrome o ubiquinol oxidase subunit I: cyoB (HEP73_03061).
- L-Homocysteine <=> L-Methionine. S-Methyl-L-methionine + L-Homocysteine <=> 2 L-Methionine (R11063, EC 2.1.1.10). Catalysed by homocysteine S-methyltransferase: HEP73_02885.
- meso-2,6-Diaminoheptanedioate <=> UDP-N-acetylmuramoyl-L-alanyl-gamma-D-glutamyl-meso-2,6-diaminopimelate. ATP + UDP-N-acetylmuramoyl-L-alanyl-D-glutamate + meso-2,6-Diaminoheptanedioate <=> ADP + Orthophosphate + UDP-N-acetylmuramoyl-L-alanyl-gamma-D-glutamyl-meso-2,6-diaminopimelate (R02788, EC 6.3.2.13). Catalysed by UDP-N-acetylmuramoyl-L-alanyl-D-glutamate--2,6-diaminopimelate ligase: HEP73_03554.
- UDP-N-acetylmuramoyl-L-alanyl-gamma-D-glutamyl-meso-2,6-diaminopimelate <=> UDP-N-acetylmuramoyl-L-alanyl-D-glutamyl-6-carboxy-L-lysyl-D-alanyl-D-alanine. ATP + UDP-N-acetylmuramoyl-L-alanyl-gamma-D-glutamyl-meso-2,6-diaminopimelate + D-Alanyl-D-alanine <=> ADP + Orthophosphate + UDP-N-acetylmuramoyl-L-alanyl-D-glutamyl-6-carboxy-L-lysyl-D-alanyl-D-alanine (R04617, EC 6.3.2.10). Catalysed by UDP-N-acetylmuramoyl-tripeptide--D-alanyl-D-alanine ligase: HEP73_03553.
- UDP-N-acetylmuramoyl-L-alanyl-D-glutamyl-6-carboxy-L-lysyl-D-alanyl-D-alanine <=> Undecaprenyl-diphospho-N-acetylmuramoyl-L-alanyl-D-glutamyl-meso-2,6-diaminopimeloyl-D-alanyl-D-alanine. UDP-N-acetylmuramoyl-L-alanyl-D-glutamyl-6-carboxy-L-lysyl-D-alanyl-D-alanine + di-trans,poly-cis-Undecaprenyl phosphate <=> UMP + Undecaprenyl-diphospho-N-acetylmuramoyl-L-alanyl-D-glutamyl-meso-2,6-diaminopimeloyl-D-alanyl-D-alanine (R05630, EC 2.7.8.13). Catalysed by phospho-N-acetylmuramoyl-pentapeptide-transferase: mraY (HEP73_03552).
- Undecaprenyl-diphospho-N-acetylmuramoyl-L-alanyl-D-glutamyl-meso-2,6-diaminopimeloyl-D-alanyl-D-alanine <=> Undecaprenyl-diphospho-N-acetylmuramoyl-(N-acetylglucosamine)-L-alanyl-D-glutamyl-meso-2,6-diaminopimeloyl-D-alanyl-D-alanine. Undecaprenyl-diphospho-N-acetylmuramoyl-L-alanyl-D-glutamyl-meso-2,6-diaminopimeloyl-D-alanyl-D-alanine + UDP-N-acetyl-alpha-D-glucosamine <=> Undecaprenyl-diphospho-N-acetylmuramoyl-(N-acetylglucosamine)-L-alanyl-D-glutamyl-meso-2,6-diaminopimeloyl-D-alanyl-D-alanine + UDP (R05032, EC 2.4.1.227). Catalysed by UDP-N-acetylglucosamine--N-acetylmuramyl-(pentapeptide) pyrophosphoryl-undecaprenol N-acetylglucosamine transferase: HEP73_03550.
- UDP-glucose <=> D-Glucose 1-phosphate. UDP-glucose + H2O <=> UMP + D-Glucose 1-phosphate (R00287, EC 3.6.1.9). Catalysed by nucleoside triphosphate diphosphatase: HEP73_01277.
- Sucrose <=> D-Glucose + D-Fructose. Sucrose + H2O <=> D-Fructose + D-Glucose (R00801, EC 3.2.1.20). Catalysed by alpha-glucosidase: aglA (HEP73_01750), HEP73_01753.
- Sucrose <=> D-Fructose. Sucrose + Amylose <=> D-Fructose + Amylose (R01823, EC 2.4.1.4). Catalysed by amylosucrase: HEP73_00868.
- alpha,alpha-Trehalose <=> D-Glucose. alpha,alpha-Trehalose + H2O <=> 2 D-Glucose (R00010, EC 3.2.1.28). Catalysed by alpha,alpha-trehalase: treA (HEP73_03835).
- UDP-glucose <=> alpha,alpha'-Trehalose 6-phosphate. UDP-glucose + alpha-D-Glucose 6-phosphate <=> UDP + alpha,alpha'-Trehalose 6-phosphate (R02737, EC 2.4.1.15). Catalysed by trehalose 6-phosphate synthase: HEP73_01112.
- alpha,alpha'-Trehalose 6-phosphate <=> alpha,alpha-Trehalose. alpha,alpha'-Trehalose 6-phosphate + H2O <=> alpha,alpha-Trehalose + Orthophosphate (R02778, EC 3.1.3.12). Catalysed by trehalose 6-phosphate phosphatase: HEP73_01114.
- UDP-glucose <=> Cellulose. UDP-glucose + Cellulose <=> UDP + Cellulose (R02889, EC 2.4.1.12). Catalysed by cellulose synthase (UDP-forming): HEP73_03603.
- Cellobiose <=> D-Glucose. Cellobiose + H2O <=> 2 D-Glucose (R00306, EC 3.2.1.21). Catalysed by beta-glucosidase: HEP73_00522, HEP73_01265, HEP73_01830, HEP73_02465, HEP73_04371.
- Cellulose <=> Cellodextrin. Cellulose + H2O <=> Cellulose + Cellodextrin (R11307, EC 3.2.1.4). Catalysed by endoglucanase: HEP73_00193, HEP73_00194, HEP73_00195, HEP73_02724, HEP73_03831.
- Cellodextrin <=> Cellobiose. Cellodextrin + (n-2) H2O <=> (n-2) D-Glucose + Cellobiose (R02887, EC 3.2.1.21). Catalysed by beta-glucosidase: HEP73_00522, HEP73_01265, HEP73_01830, HEP73_02465, HEP73_04371.
- Cellodextrin <=> Cellobiose (R11308, EC 3.2.1.4). Catalysed by endoglucanase: HEP73_00193, HEP73_00194, HEP73_00195, HEP73_02724, HEP73_03831.
- beta-D-Glucoside <=> D-Glucose. beta-D-Glucoside + H2O <=> D-Glucose + ROH (R03527, EC 3.2.1.21). Catalysed by beta-glucosidase: HEP73_00522, HEP73_01265, HEP73_01830, HEP73_02465, HEP73_04371.
- 2,5-Dioxopentanoate <=> 2-Oxoglutarate. 2,5-Dioxopentanoate + NAD+ + H2O <=> 2-Oxoglutarate + NADH + H+ (R11768, EC 1.2.1.-). Catalysed by alpha-ketoglutaric semialdehyde dehydrogenase: HEP73_03039.
- L-Arabinono-1,4-lactone <=> L-Arabinonate. L-Arabinono-1,4-lactone + H2O <=> L-Arabinonate (R02526, EC 3.1.1.15). Catalysed by L-arabinonolactonase: HEP73_02489.
- L-Arabinonate <=> 2-Dehydro-3-deoxy-L-arabinonate. L-Arabinonate <=> 2-Dehydro-3-deoxy-L-arabinonate + H2O (R02522, EC 4.2.1.25). Catalysed by L-arabonate dehydrase: HEP73_03043.
- O-Succinyl-L-homoserine <=> 2-Oxobutanoate. O-Succinyl-L-homoserine + H2O <=> 2-Oxobutanoate + Succinate + Ammonia (R00999, EC 2.5.1.48). Catalysed by cystathionine gamma-synthase: HEP73_01308.
- O-Succinyl-L-homoserine <=> L-Homocysteine. O-Succinyl-L-homoserine + Hydrogen sulfide <=> L-Homocysteine + Succinate (R01288, EC 2.5.1.48). Catalysed by cystathionine gamma-synthase: HEP73_01308.
- (Indol-3-yl)acetamide <=> Indole-3-acetate. (Indol-3-yl)acetamide + H2O <=> Indole-3-acetate + Ammonia (R03096, EC 3.5.1.4). Catalysed by amidase: HEP73_03357.
- L-Formylkynurenine <=> Formylanthranilate. L-Formylkynurenine + H2O <=> Formylanthranilate + L-Alanine (R03936, EC 3.7.1.3). Catalysed by kynureninase: HEP73_01948.
- Anthranilate <=> L-Kynurenine. L-Kynurenine + H2O <=> Anthranilate + L-Alanine (R00987, EC 3.7.1.3). Catalysed by kynureninase: HEP73_01948.
- 3-Hydroxyanthranilate <=> Cinnavalininate. 2 3-Hydroxyanthranilate + 4 Oxygen <=> Cinnavalininate + 2 Superoxide + 2 Hydrogen peroxide + 2 H+ (R02670, EC 1.11.1.21, 1.11.1.6). Catalysed by catalase: HEP73_00381, HEP73_03134, HEP73_04105; catalase-peroxidase: HEP73_03008.
- Nicotinate D-ribonucleotide <=> Nicotinate. Nicotinate D-ribonucleotide + Diphosphate + ADP + Orthophosphate <=> Nicotinate + 5-Phospho-alpha-D-ribose 1-diphosphate + ATP + H2O + H+ (R01724, EC 6.3.4.21). Catalysed by nicotinate phosphoribosyltransferase: HEP73_03606.
- Nicotinate D-ribonucleotide <=> Deamino-NAD+. Deamino-NAD+ + H2O <=> AMP + Nicotinate D-ribonucleotide (R03004, EC 3.6.1.22, 3.6.1.9). Catalysed by NAD+ diphosphatase: HEP73_03950; nucleoside triphosphate diphosphatase: HEP73_01277.
- Nicotinate D-ribonucleotide <=> Nicotinate D-ribonucleoside. Nicotinate D-ribonucleotide + H2O <=> Nicotinate D-ribonucleoside + Orthophosphate (R03346, EC 3.1.3.5). Catalysed by 5'-nucleotidase: HEP73_01942; 5'/3'-nucleotidase: HEP73_02529.
- NAD+ <=> NADP+. ATP + NAD+ <=> ADP + NADP+ (R00104, EC 2.7.1.23). Catalysed by NAD+ kinase: HEP73_01941.
- NAD+ <=> Nicotinamide. NAD+ + Histone N6-acetyl-L-lysine + H2O <=> Nicotinamide + Histone-L-lysine + O-Acetyl-ADP-ribose + H+ (R10633, EC 2.3.1.286). Catalysed by NAD-dependent protein deacetylase/lipoamidase: HEP73_04168.
- NAD+ <=> Nicotinamide. NAD+ + Protein N6-acetyl-L-lysine + H2O <=> Nicotinamide + Protein lysine + O-Acetyl-ADP-ribose + H+ (R10634, EC 2.3.1.286). Catalysed by NAD-dependent protein deacetylase/lipoamidase: HEP73_04168.
- NAD+ <=> NADP+. NADPH + NAD+ + H+ <=> NADP+ + NADH + H+ (R13176, EC 7.1.1.1). Catalysed by proton-translocating NAD(P)+ transhydrogenase subunit alpha: HEP73_03434, HEP73_03438; proton-translocating NAD(P)+ transhydrogenase subunit beta: HEP73_03433.
- dGDP <=> dGTP. dGTP + Pyruvate <=> dGDP + Phosphoenolpyruvate (R01858, EC 2.7.1.40). Catalysed by pyruvate kinase: pykA.
- dGDP <=> dGMP. ATP + dGMP <=> ADP + dGDP (R02090, EC 2.7.4.8). Catalysed by guanylate kinase: HEP73_00964.
- dCDP <=> dCMP. ATP + dCMP <=> ADP + dCDP (R01665, EC 2.7.4.25). Catalysed by CMP/dCMP kinase: HEP73_02035.
- 4-Methyl-2-oxopentanoate <=> L-Leucine. L-Leucine + H2O + NAD+ <=> 4-Methyl-2-oxopentanoate + Ammonia + NADH + H+ (R01088, EC 1.4.1.9). Catalysed by leucine dehydrogenase: HEP73_02955.
- Links Enzyme N6-(lipoyl)lysine + 4-Methyl-2-oxopentanoate and [Dihydrolipoyllysine-residue (2-methylpropanoyl)transferase] S-(3-methylbutanoyl)dihydrolipoyllysine. 4-Methyl-2-oxopentanoate + Enzyme N6-(lipoyl)lysine <=> [Dihydrolipoyllysine-residue (2-methylpropanoyl)transferase] S-(3-methylbutanoyl)dihydrolipoyllysine + CO2 (R01702, EC 1.2.4.4). Catalysed by 2-oxoisovalerate dehydrogenase E1 component subunit alpha: HEP73_04006; 2-oxoisovalerate dehydrogenase E1 component subunit beta: HEP73_04007.
- L-Alanine <=> Pyruvate. L-Alanine + NAD+ + H2O <=> Pyruvate + Ammonia + NADH + H+ (R00396, EC 1.4.1.1). Catalysed by alanine dehydrogenase: HEP73_01651.
- L-Alanine <=> D-Alanine (R00401, EC 5.1.1.1). Catalysed by alanine racemase: HEP73_03771.
- 4-Guanidinobutanamide <=> 4-Guanidinobutanoate. 4-Guanidinobutanamide + H2O <=> 4-Guanidinobutanoate + Ammonia (R03180, EC 3.5.1.4). Catalysed by amidase: HEP73_03357.
- L-Arginine <=> D-Arginine (R00567, EC 5.1.1.10). Catalysed by amino-acid racemase: ygeA.
- 4-Guanidinobutanal <=> 4-Guanidinobutanoate. 4-Guanidinobutanal + NAD+ + H2O <=> 4-Guanidinobutanoate + NADH + H+ (R03177, EC 1.2.1.54). Catalysed by 4-guanidinobutyraldehyde dehydrogenase / NAD-dependent aldehyde dehydrogenase: HEP73_01654.
- Indole <=> L-Tryptophan. L-Serine + Indole <=> L-Tryptophan + H2O (R00674, EC 4.2.1.20). Catalysed by tryptophan synthase alpha chain: HEP73_02802; tryptophan synthase beta chain: trpB.
- Pyridoxal phosphate <=> Pyridoxamine phosphate. Pyridoxamine phosphate + H2O + Oxygen <=> Pyridoxal phosphate + Ammonia + Hydrogen peroxide (R00277, EC 1.4.3.5). Catalysed by pyridoxamine 5'-phosphate oxidase: HEP73_01324.
- Pyridoxamine phosphate <=> Pyridoxamine. ATP + Pyridoxamine <=> ADP + Pyridoxamine phosphate (R02493, EC 2.7.1.35). Catalysed by pyridoxine kinase: HEP73_01899.
- D-Gluconic acid <=> D-Glucono-1,5-lactone. D-Glucono-1,5-lactone + H2O <=> D-Gluconic acid (R01519, EC 3.1.1.17). Catalysed by gluconolactonase: HEP73_04356.
- D-Glucono-1,5-lactone <=> D-Glucose. D-Glucose + Ubiquinone <=> D-Glucono-1,5-lactone + Ubiquinol (R06620, EC 1.1.5.2). Catalysed by quinoprotein glucose dehydrogenase: HEP73_01097, HEP73_01111, gcd (HEP73_01979).
- D-Gluconic acid <=> 6-Phospho-D-gluconate. ATP + D-Gluconic acid <=> ADP + 6-Phospho-D-gluconate (R01737, EC 2.7.1.12). Catalysed by gluconokinase: HEP73_04320.
- 2-Dehydro-3-deoxy-D-gluconate <=> (4S)-4,6-Dihydroxy-2,5-dioxohexanoate. 2-Dehydro-3-deoxy-D-gluconate + NAD+ <=> (4S)-4,6-Dihydroxy-2,5-dioxohexanoate + NADH + H+ (R01542, EC 1.1.1.127). Catalysed by 2-dehydro-3-deoxy-D-gluconate 5-dehydrogenase: kduD (HEP73_00091).
- O-Phospho-L-serine <=> L-Cysteine. O-Phospho-L-serine + Hydrogen sulfide <=> L-Cysteine + Orthophosphate (R07274, EC 2.5.1.47). Catalysed by cysteine synthase: cysK, HEP73_03709.
- Tryptamine <=> Indole-3-acetaldehyde. Tryptamine + H2O + Oxygen <=> Indole-3-acetaldehyde + Ammonia + Hydrogen peroxide (R02173, EC 1.4.3.4). Catalysed by monoamine oxidase: HEP73_00935.
- Thymidine <=> dTMP. ATP + Thymidine <=> ADP + dTMP (R01567, EC 2.7.1.21). Catalysed by thymidine kinase: HEP73_04399.
- dTTP <=> dTMP. dTTP + H2O <=> dTMP + Diphosphate (R11323, EC 3.6.1.9, 3.6.1.-). Catalysed by nucleoside triphosphate diphosphatase: HEP73_01277; nucleoside triphosphate pyrophosphatase: HEP73_02867.
- dTMP <=> Thymine. dTMP + H2O <=> Thymine + 2-Deoxy-D-ribose 1-phosphate (R12956, EC 3.2.2.10). Catalysed by pyrimidine/purine-5'-nucleotide nucleosidase: HEP73_01725.
- Thymidine <=> dTMP. dTMP + H2O <=> Thymidine + Orthophosphate (R01569, EC 3.1.3.5, 3.1.3.-). Catalysed by 5'-nucleotidase: HEP73_01942; 5'/3'-nucleotidase: HEP73_02529; pyrimidine 5'-nucleotidase: yjjG.
- 7,8-Diaminononanoate <=> 8-Amino-7-(carboxyamino)nonanoate. 7,8-Diaminononanoate + CO2 <=> 8-Amino-7-(carboxyamino)nonanoate (R12933, EC 6.3.3.3). Catalysed by dethiobiotin synthetase: HEP73_03696.
- 3-Hydroxypimeloyl-CoA <=> 3-Oxopimeloyl-CoA. 3-Hydroxypimeloyl-CoA + NAD+ <=> 3-Oxopimeloyl-CoA + NADH + H+ (R05305, EC 1.1.1.35). Catalysed by 3-hydroxyacyl-CoA dehydrogenase / enoyl-CoA hydratase / 3-hydroxybutyryl-CoA epimerase: HEP73_02988; 3-hydroxyacyl-CoA dehydrogenase: fadB.
- 3-Oxopimeloyl-CoA <=> Glutaryl-CoA. 3-Oxopimeloyl-CoA + CoA <=> Glutaryl-CoA + Acetyl-CoA (R05586, EC 2.3.1.16). Catalysed by acetyl-CoA acyltransferase: fadA.
- Biotin <=> Biotinyl-5'-AMP. ATP + Biotin <=> Diphosphate + Biotinyl-5'-AMP (R01074, EC 6.3.4.15). Catalysed by BirA family transcriptional regulator, biotin operon repressor / biotin---[acetyl-CoA-carboxylase] ligase: HEP73_04135.
- Biotinyl-5'-AMP <=> Holo-[carboxylase]. Biotinyl-5'-AMP + Apo-[carboxylase] <=> AMP + Holo-[carboxylase] (R05145, EC 6.3.4.15). Catalysed by BirA family transcriptional regulator, biotin operon repressor / biotin---[acetyl-CoA-carboxylase] ligase: HEP73_04135.
- HCO3- <=> CO2. HCO3- + H+ <=> CO2 + H2O (R10092, EC 4.2.1.1). Catalysed by carbonic anhydrase: HEP73_01624, HEP73_01951.
- alpha-Maltose 1-phosphate <=> Amylose. alpha-Maltose 1-phosphate + Amylose(n) <=> Orthophosphate + Amylose(n+2) (R09994, EC 2.4.99.16). Catalysed by starch synthase (maltosyl-transferring): HEP73_00607.
- Starch <=> Dextrin. Starch <=> Dextrin + Maltose (R02112, EC 3.2.1.1). Catalysed by alpha-amylase: amy (HEP73_03537); maltose alpha-D-glucosyltransferase / alpha-amylase: HEP73_00608.
- Maltodextrin <=> Maltose. Maltodextrin + H2O <=> Maltose (R11262, EC 3.2.1.1). Catalysed by alpha-amylase: amy; maltose alpha-D-glucosyltransferase / alpha-amylase: HEP73_00608.
- Maltose <=> D-Glucose. Maltose + H2O <=> 2 D-Glucose (R00028, EC 3.2.1.20). Catalysed by alpha-glucosidase: aglA, HEP73_01753.
- Maltose <=> alpha,alpha-Trehalose (R01557, EC 5.4.99.16). Catalysed by maltose alpha-D-glucosyltransferase / alpha-amylase: HEP73_00608.
- Maltose <=> D-Glucose. Amylose + n D-Glucose <=> n Maltose (R05196, EC 2.4.1.25). Catalysed by 4-alpha-glucanotransferase: HEP73_00709.
- S-Adenosyl-L-homocysteine <=> S-Inosyl-L-homocysteine. S-Adenosyl-L-homocysteine + H2O <=> S-Inosyl-L-homocysteine + Ammonia (R00193, EC 3.5.4.28). Catalysed by 5-methylthioadenosine/S-adenosylhomocysteine deaminase: HEP73_02701.
- 7,8-Dihydrobiopterin <=> Biopterin. 7,8-Dihydrobiopterin + NADP+ <=> Biopterin + NADPH + H+ (R12644, EC 1.5.1.33). Catalysed by pteridine reductase: HEP73_00794.
- Tetrahydrobiopterin <=> Biopterin. Tetrahydrobiopterin + 2 NADP+ <=> Biopterin + 2 NADPH + 2 H+ (R01812, EC 1.5.1.33). Catalysed by pteridine reductase: HEP73_00794.
- Tetrahydrobiopterin <=> 4a-Hydroxytetrahydrobiopterin. L-Phenylalanine + Tetrahydrobiopterin + Oxygen <=> L-Tyrosine + 4a-Hydroxytetrahydrobiopterin (R07211, EC 1.14.16.1). Catalysed by phenylalanine-4-hydroxylase: HEP73_00095.
- 4a-Hydroxytetrahydrobiopterin <=> Dihydrobiopterin. 4a-Hydroxytetrahydrobiopterin <=> Dihydrobiopterin + H2O (R04734, EC 4.2.1.96). Catalysed by 4a-hydroxytetrahydrobiopterin dehydratase: HEP73_02022.
- Tetrahydrobiopterin <=> 7,8-Dihydrobiopterin. Tetrahydrobiopterin + NADP+ <=> 7,8-Dihydrobiopterin + NADPH + H+ (R11765, EC 1.5.1.3, 1.5.1.33). Catalysed by dihydrofolate reductase: HEP73_03488; pteridine reductase: HEP73_00794.
- Naringenin <=> Naringenin 7-O-beta-D-glucoside. Naringenin 7-O-beta-D-glucoside + H2O <=> Naringenin + beta-D-Glucose (R13081, EC 3.2.1.21). Catalysed by beta-glucosidase: HEP73_00522, HEP73_01265, HEP73_01830, HEP73_02465, HEP73_04371.
- Tyramine <=> 4-Hydroxyphenylacetaldehyde. Tyramine + H2O + Oxygen <=> 4-Hydroxyphenylacetaldehyde + Ammonia + Hydrogen peroxide (R02382, EC 1.4.3.4). Catalysed by monoamine oxidase: HEP73_00935.
- (S)-4-Hydroxymandelonitrile <=> Dhurrin. Dhurrin + H2O <=> (S)-4-Hydroxymandelonitrile + beta-D-Glucose (R10035, EC 3.2.1.21). Catalysed by beta-glucosidase: HEP73_00522, HEP73_01265, HEP73_01830, HEP73_02465, HEP73_04371.
- Formaldehyde <=> S-(Hydroxymethyl)glutathione. Glutathione + Formaldehyde <=> S-(Hydroxymethyl)glutathione (R06982, EC 4.4.1.22). Catalysed by S-(hydroxymethyl)glutathione synthase: HEP73_00833.
- S-(Hydroxymethyl)glutathione <=> S-Formylglutathione. S-(Hydroxymethyl)glutathione + NAD+ <=> S-Formylglutathione + NADH + H+ (R06983, EC 1.1.1.284). Catalysed by S-(hydroxymethyl)glutathione dehydrogenase / alcohol dehydrogenase: adhC, HEP73_00832.
- S-Formylglutathione <=> Formate. S-Formylglutathione + H2O <=> Formate + Glutathione (R00527, EC 3.1.2.12). Catalysed by S-formylglutathione hydrolase: HEP73_00834.
- (GalNAc)2 (GlcA)1 (S)2 <=> DWA-2. G12336 + H2O <=> DWA-2 + N-Acetylgalactosamine 4-sulfate (R07825, EC 3.2.1.35). Catalysed by hyaluronoglucosaminidase: HEP73_00456.
- Molybdoenzyme molybdenum cofactor <=> Guanylyl molybdenum cofactor. Molybdoenzyme molybdenum cofactor + GTP <=> Guanylyl molybdenum cofactor + Diphosphate (R11581, EC 2.7.7.77). Catalysed by molybdenum cofactor guanylyltransferase: HEP73_02053.
- Molybdoenzyme molybdenum cofactor <=> Cytidylyl molybdenum cofactor. Molybdoenzyme molybdenum cofactor + CTP <=> Cytidylyl molybdenum cofactor + Diphosphate (R11582, EC 2.7.7.76). Catalysed by molybdenum cofactor cytidylyltransferase: HEP73_01504.
- Dopamine <=> 3,4-Dihydroxyphenylacetaldehyde. Dopamine + H2O + Oxygen <=> 3,4-Dihydroxyphenylacetaldehyde + Ammonia + Hydrogen peroxide (R04300, EC 1.4.3.4). Catalysed by monoamine oxidase: HEP73_00935.
- 3-Methoxytyramine <=> 3-Methoxy-4-hydroxyphenylacetaldehyde. 3-Methoxytyramine + H2O + Oxygen <=> 3-Methoxy-4-hydroxyphenylacetaldehyde + Hydrogen peroxide + Ammonia (R04890, EC 1.4.3.4). Catalysed by monoamine oxidase: HEP73_00935.
- Propanoate <=> Propanoyl-CoA. ATP + Propanoate + CoA <=> AMP + Diphosphate + Propanoyl-CoA (R00925, EC 6.2.1.1, 6.2.1.17). Catalysed by acetyl-CoA synthetase: acs_2; propionyl-CoA synthetase: acs_1 (HEP73_03348).
- D-Galactosamine 6-phosphate <=> D-Tagatose 6-phosphate. D-Galactosamine 6-phosphate + H2O <=> D-Tagatose 6-phosphate + Ammonia (R08365, EC 3.5.99.-). Catalysed by D-galactosamine 6-phosphate deaminase/isomerase: agaS (HEP73_03532).
- D-Tagatose 6-phosphate <=> D-Tagatose 1,6-bisphosphate. D-Tagatose 6-phosphate + ATP <=> D-Tagatose 1,6-bisphosphate + ADP (R03236, EC 2.7.1.11). Catalysed by ATP-dependent phosphofructokinase / diphosphate-dependent phosphofructokinase: HEP73_00922.
- D-Tagatose 1,6-bisphosphate <=> D-Glyceraldehyde 3-phosphate. D-Tagatose 1,6-bisphosphate <=> Glycerone phosphate + D-Glyceraldehyde 3-phosphate (R01069, EC 4.1.2.40). Catalysed by D-tagatose-1,6-bisphosphate aldolase subunit GatZ/KbaZ: kbaZ (HEP73_03531).
- myo-Inositol 4-phosphate <=> myo-Inositol. myo-Inositol 4-phosphate + H2O <=> myo-Inositol + Orthophosphate (R01186, EC 3.1.3.25). Catalysed by myo-inositol-1(or 4)-monophosphatase: HEP73_02709.
- N-Carbamoylputrescine <=> Putrescine. N-Carbamoylputrescine + H2O <=> Putrescine + CO2 + Ammonia (R01152, EC 3.5.1.53). Catalysed by N-carbamoylputrescine amidase: HEP73_02031.
- 4-Aminobutyraldehyde <=> 4-Aminobutanoate. 4-Aminobutyraldehyde + NAD+ + H2O <=> 4-Aminobutanoate + NADH + H+ (R02549, EC 1.2.1.-). Catalysed by 4-guanidinobutyraldehyde dehydrogenase / NAD-dependent aldehyde dehydrogenase: HEP73_01654.
- Putrescine <=> 4-Aminobutyraldehyde. Putrescine + Pyruvate <=> 4-Aminobutyraldehyde + L-Alanine (R08714, EC 2.6.1.113). Catalysed by putrescine---pyruvate transaminase: HEP73_01666.
- L-Noradrenaline <=> 3,4-Dihydroxymandelaldehyde. L-Noradrenaline + H2O + Oxygen <=> 3,4-Dihydroxymandelaldehyde + Ammonia + Hydrogen peroxide (R02532, EC 1.4.3.4). Catalysed by monoamine oxidase: HEP73_00935.
- 3,4-Dihydroxymandelaldehyde <=> L-Adrenaline. L-Adrenaline + H2O + Oxygen <=> 3,4-Dihydroxymandelaldehyde + Methylamine + Hydrogen peroxide (R02919, EC 1.4.3.4). Catalysed by monoamine oxidase: HEP73_00935.
- L-Metanephrine <=> 3-Methoxy-4-hydroxyphenylglycolaldehyde. L-Metanephrine + H2O + Oxygen <=> 3-Methoxy-4-hydroxyphenylglycolaldehyde + Hydrogen peroxide + Methylamine (R04894, EC 1.4.3.4). Catalysed by monoamine oxidase: HEP73_00935.
- 3,4-Dihydroxymandelaldehyde <=> 3,4-Dihydroxyphenylethyleneglycol. 3,4-Dihydroxyphenylethyleneglycol + NAD+ <=> 3,4-Dihydroxymandelaldehyde + NADH + H+ (R04880, EC 1.1.1.1). Catalysed by S-(hydroxymethyl)glutathione dehydrogenase / alcohol dehydrogenase: adhC, HEP73_00832; alcohol dehydrogenase, propanol-preferring: HEP73_00032.
- L-Normetanephrine <=> 3-Methoxy-4-hydroxyphenylglycolaldehyde. L-Normetanephrine + H2O + Oxygen <=> 3-Methoxy-4-hydroxyphenylglycolaldehyde + Ammonia + Hydrogen peroxide (R04893, EC 1.4.3.4). Catalysed by monoamine oxidase: HEP73_00935.
- Creatinine <=> N-Methylhydantoin. Creatinine + H2O <=> N-Methylhydantoin + Ammonia (R02922, EC 3.5.4.21). Catalysed by cytosine/creatinine deaminase: codA.
- L-Glutamate 5-semialdehyde <=> L-Glutamate. L-Glutamate 5-semialdehyde + NAD+ + H2O <=> L-Glutamate + NADH + H+ (R00245, EC 1.2.1.88). Catalysed by RHH-type transcriptional regulator, proline utilization regulon repressor / proline dehydrogenase / delta 1-pyrroline-5-carboxylate dehydrogenase: HEP73_00499.
- 3'-Phosphoadenylyl sulfate <=> Adenylyl sulfate. 3'-Phosphoadenylyl sulfate + H2O <=> Adenylyl sulfate + Orthophosphate (R00508, EC 3.1.3.7). Catalysed by 3'(2'), 5'-bisphosphate nucleotidase: HEP73_01276.
- Arabinan <=> L-Arabinose. Arabinan + H2O <=> Arabinan + L-Arabinose (R01762, EC 3.2.1.55). Catalysed by alpha-L-arabinofuranosidase: HEP73_03022; arabinoxylan arabinofuranohydrolase: xynD (HEP73_02077).
- Lactose <=> alpha-D-Glucose + D-Galactose. Lactose + H2O <=> alpha-D-Glucose + D-Galactose (R01678, EC 3.2.1.23). Catalysed by beta-galactosidase: HEP73_00801, HEP73_02940, HEP73_02999, HEP73_04352.
- sn-Glycerol 3-phosphate <=> Glycerone phosphate. sn-Glycerol 3-phosphate + NAD+ <=> Glycerone phosphate + NADH + H+ (R00842, EC 1.1.1.94). Catalysed by glycerol-3-phosphate dehydrogenase (NAD(P)+): HEP73_00261.
- sn-Glycerol 3-phosphate <=> Glycerone phosphate. sn-Glycerol 3-phosphate + NADP+ <=> Glycerone phosphate + NADPH + H+ (R00844, EC 1.1.1.94). Catalysed by glycerol-3-phosphate dehydrogenase (NAD(P)+): HEP73_00261.
- sn-Glycerol 3-phosphate <=> Glycerol. ATP + Glycerol <=> ADP + sn-Glycerol 3-phosphate (R00847, EC 2.7.1.30). Catalysed by glycerol kinase: HEP73_04056.
- sn-Glycerol 3-phosphate <=> Glycerone phosphate. sn-Glycerol 3-phosphate + FAD <=> Glycerone phosphate + FADH2 (R00848, EC 1.1.5.3). Catalysed by glycerol-3-phosphate dehydrogenase: HEP73_04058.
- 1-Organyl-2-lyso-sn-glycero-3-phosphocholine <=> 1-Radyl-2-acyl-sn-glycero-3-phosphocholine. 1-Radyl-2-acyl-sn-glycero-3-phosphocholine + H2O <=> 1-Organyl-2-lyso-sn-glycero-3-phosphocholine + Carboxylate (R07387, EC 3.1.1.4). Catalysed by phospholipase A1/A2: HEP73_01851.
- 1,2-Diacyl-sn-glycerol <=> Phosphatidate. ATP + 1,2-Diacyl-sn-glycerol <=> ADP + Phosphatidate (R02240, EC 2.7.1.107). Catalysed by diacylglycerol kinase (ATP): HEP73_03495.
- 1,2-Diacyl-sn-glycerol <=> 3-D-Glucosyl-1,2-diacylglycerol. UDP-glucose + 1,2-Diacyl-sn-glycerol <=> UDP + 3-D-Glucosyl-1,2-diacylglycerol (R02689, EC 2.4.1.315). Catalysed by processive 1,2-diacylglycerol beta-glucosyltransferase: ugtP (HEP73_01246).
- 3-D-Glucosyl-1,2-diacylglycerol <=> Diglucosyldiacylglycerol. 3-D-Glucosyl-1,2-diacylglycerol + UDP-glucose <=> Diglucosyldiacylglycerol + UDP (R04377, EC 2.4.1.315). Catalysed by processive 1,2-diacylglycerol beta-glucosyltransferase: ugtP.
- N-Acetyl-D-glucosamine 6-phosphate <=> D-Glucosamine 6-phosphate. N-Acetyl-D-glucosamine 6-phosphate + H2O <=> D-Glucosamine 6-phosphate + Acetate (R02059, EC 3.5.1.25). Catalysed by N-acetylglucosamine-6-phosphate deacetylase: HEP73_00808.
- 3-(Methylthio)propanoate <=> 1,2-Dihydroxy-5-(methylthio)pent-1-en-3-one. 1,2-Dihydroxy-5-(methylthio)pent-1-en-3-one + Oxygen <=> 3-(Methylthio)propanoate + Formate + CO (R07363, EC 1.13.11.53). Catalysed by 1,2-dihydroxy-3-keto-5-methylthiopentene dioxygenase: HEP73_02428.
- Phytic acid <=> Inositol 1,2,3,5,6-pentakisphosphate. Phytic acid + H2O <=> Inositol 1,2,3,5,6-pentakisphosphate + Orthophosphate (R03372, EC 3.1.3.26). Catalysed by 4-phytase / acid phosphatase: HEP73_03047, HEP73_03517, HEP73_04026.
- Globotriaosylceramide <=> Globoside. H2O + Globoside <=> N-Acetyl-D-galactosamine + Globotriaosylceramide (R05963, EC 3.2.1.52). Catalysed by hexosaminidase: HEP73_01267.
- GM3 <=> GM2. GM2 + H2O <=> GM3 + N-Acetyl-D-galactosamine (R06004, EC 3.2.1.52). Catalysed by hexosaminidase: HEP73_01267.
- Pectate <=> 4-(4-Deoxy-alpha-D-gluc-4-enuronosyl)-D-galacturonate. Pectate <=> 4-(4-Deoxy-alpha-D-gluc-4-enuronosyl)-D-galacturonate + Pectate (R02361, EC 4.2.2.2). Catalysed by pectate lyase: pelB (HEP73_01353), pel (HEP73_03641).
- 5-Dehydro-4-deoxy-D-glucuronate <=> (4S)-4,6-Dihydroxy-2,5-dioxohexanoate (R04383, EC 5.3.1.17). Catalysed by 4-deoxy-L-threo-5-hexosulose-uronate ketol-isomerase: kduI (HEP73_00090).
- Ethanolamine <=> Acetaldehyde. Ethanolamine <=> Acetaldehyde + Ammonia (R00749, EC 4.3.1.7). Catalysed by ethanolamine ammonia-lyase large subunit: HEP73_02695; ethanolamine ammonia-lyase small subunit: HEP73_02696.
- CDP-diacylglycerol <=> Phosphatidylglycerophosphate. CDP-diacylglycerol + sn-Glycerol 3-phosphate <=> CMP + Phosphatidylglycerophosphate (R01801, EC 2.7.8.5). Catalysed by CDP-diacylglycerol---glycerol-3-phosphate 3-phosphatidyltransferase: HEP73_02596.
- Cardiolipin <=> Phosphatidylglycerol. 2 Phosphatidylglycerol <=> Cardiolipin + Glycerol (R07390, EC 2.7.8.-). Catalysed by cardiolipin synthase A/B: HEP73_00017, HEP73_04269, HEP73_04282.
- Cardiolipin <=> Phosphatidylglycerol. Phosphatidylglycerol + Phosphatidylethanolamine <=> Cardiolipin + Ethanolamine (R11062, EC 2.7.8.-). Catalysed by cardiolipin synthase C: family.
- D-Glucose 6-phosphate <=> D-Glucose. ATP + D-Glucose <=> ADP + D-Glucose 6-phosphate (R00299, EC 2.7.1.2). Catalysed by glucokinase: HEP73_01271, HEP73_02619.
- D-Glucose 6-phosphate <=> D-Fructose 6-phosphate (R00771, EC 5.3.1.9). Catalysed by glucose-6-phosphate isomerase: HEP73_02469.
- Lactosylceramide <=> Glucosylceramide. Lactosylceramide + H2O <=> Glucosylceramide + D-Galactose (R03355, EC 3.2.1.23). Catalysed by beta-galactosidase: HEP73_00801, HEP73_02940, HEP73_02999, HEP73_04352.
- Lactosylceramide sulfate <=> Gangliotriaosylceramide-II3 sulfate. Gangliotriaosylceramide-II3 sulfate + H2O <=> Lactosylceramide sulfate + N-Acetyl-D-galactosamine (R12963, EC 3.2.1.52). Catalysed by hexosaminidase: HEP73_01267.
- Glutathione <=> Cys-Gly. Glutathione + H2O <=> Cys-Gly + L-Glutamate (R00494, EC 3.4.19.13). Catalysed by gamma-glutamyltranspeptidase / glutathione hydrolase: ggt (HEP73_00907), HEP73_02726.
